One subsystem of bin59.fa_assembly.RAST.mdl (vicru93/Community-scale-metabolic-modelling-in-AD), a genome-scale metabolic model of an organism or community that the file does not name: 6 reactions and 4 genes.
The model file names no subsystems; reactions are grouped by the subsystem or pathway that their identifiers have in BiGG, VMH, KEGG or MetaCyc, so a group may be only a fragment of its pathway.

1. L-Citrulline:L-aspartate ligase (AMP-forming), EC 6.3.4.5
   Citrulline + ATP + L-Aspartate → PPi + AMP + 2 H+ + L-Argininosuccinate  (cytosol)
   Rhea 10935, 10933; KEGG R01954; MetaNetX MNXR141914, MNXR95949

2. 2-(Nomega-L-arginino)succinate arginine-lyase (fumarate-forming), EC 4.3.2.1
   L-Argininosuccinate → L-Arginine + Fumarate  (cytosol)
   Rhea 24023; KEGG R01086; MetaNetX MNXR95948

3. L-glutamine:D-fructose-6-phosphate isomerase (deaminating), EC 2.6.1.16
   L-Glutamine + D-fructose-6-phosphate ⇌ L-Glutamate + D-Glucosamine phosphate  (cytosol)
   Genes: bin59.fa_assembly.RAST.CDS.605_mRNA and bin59.fa_assembly.RAST.CDS.773 and bin59.fa_assembly.RAST.CDS.605 and bin59.fa_assembly.RAST.CDS.773_mRNA
   Rhea 13240, 13238; KEGG R00768; MetaNetX MNXR138476

4. L-Alanine:2-oxoglutarate aminotransferase, EC 2.6.1.2
   Pyruvate + L-Glutamate → 2-Oxoglutarate + L-Alanine  (cytosol)
   Rhea 19456; KEGG R00258; MetaNetX MNXR95698

5. L-glutamate:NAD+ oxidoreductase (transaminating), EC 1.4.1.14
   NADH + 2-Oxoglutarate + L-Glutamine + H+ → NAD + 2 L-Glutamate  (cytosol)
   Rhea 13755, 13756; KEGG R00093; MetaNetX MNXR100289

6. L-Glutamate:ammonia ligase (ADP-forming), EC 6.3.1.2
   ATP + NH3 + L-Glutamate → ADP + Phosphate + L-Glutamine + H+  (cytosol)
   Rhea 16172; KEGG R00253; MetaNetX MNXR100024

Subsystem: Alanine, aspartate and glutamate metabolism